De Novo Triacylglycerol Biosynthesis TG(14:0/24:0/24:0) (SMP0016362, PW017237)

Organism: Homo sapiens
Category: Metabolic

Summary:
A triglyceride (TG, triacylglycerol, TAG, or triacylglyceride) is an ester derived from glycerol and three fatty acids. Triglycerides are the main constituents of body fat in humans and other animals, as well as vegetable fat. They are also present in the blood to enable the bidirectional transference of adipose fat and blood glucose from the liver, and are a major component of human skin oils. (Wikipedia) De novo biosynthesis of triglycerides is also known as the phosphatidic acid pathway, and it is mainly associated with the liver and adipose tissue. All membrane-localized enzymes are coloured dark green in the image. First, dihydroxyacetone phosphate (or glycerone phosphate) from glycolysis is used by the cytosolic enzyme glycerol-3-phosphate dehydrogenase [NAD(+)] to synthesize sn-glycerol 3-phosphate. Second, the mitochondrial outer membrane enzyme glycerol-3-phosphate acyltransferase esterifies an acyl-group to the sn-1 position of sn-glycerol 3-phosphate to form 1-acyl-sn-glycerol 3-phosphate (lysophosphatidic acid or LPA). The next three steps are localized to the endoplasmic reticulum membrane. The enzyme 1-acyl-sn-glycerol-3-phosphate acyltransferase converts LPA into phosphatidic acid (1,2-diacyl-sn-glycerol 3-phosphate) by esterifying an acyl-group to the sn-2 position of the glycerol backbone. Next, magnesium-dependent phosphatidate phosphatase catalyzes the conversion of phosphatidic acid into diacylglycerol. Last, the enzyme diacylglycerol O-acyltransferase synthesizes triacylglycerol from diacylglycerol and a fatty acyl-CoA.

Reactions and transport:
1. NADH + Dihydroxyacetone phosphate + Hydrogen Ion => NAD + Glycerol 3-phosphate; catalyst: Glycerol-3-phosphate dehydrogenase [NAD(+)], cytoplasmic (GPD1)
2. Tetradecanoyl-CoA + Glycerol 3-phosphate => Coenzyme A + LPA(14:0/0:0); catalyst: Glycerol-3-phosphate acyltransferase 1, mitochondrial (GPAM)
3. Tetracosanoyl-CoA + LPA(14:0/0:0) => Coenzyme A + PA(14:0/24:0); catalyst: 1-acyl-sn-glycerol-3-phosphate acyltransferase alpha (AGPAT1)
4. Water + PA(14:0/24:0) => DG(14:0/24:0/0:0) + Phosphate; catalyst: Phosphatidate phosphatase LPIN1 (LPIN1)
5. Tetracosanoyl-CoA + DG(14:0/24:0/0:0) => Coenzyme A + TG(14:0/24:0/24:0); catalyst: Diacylglycerol O-acyltransferase 1 (DGAT1)

Linked pathways:
Glycolysis via Dihydroxyacetone phosphate

Proteins:
Glycerol-3-phosphate acyltransferase 1, mitochondrial (GPAM, Q9HCL2); Glycerol-3-phosphate dehydrogenase [NAD(+)], cytoplasmic (GPD1, P21695); 1-acyl-sn-glycerol-3-phosphate acyltransferase alpha (AGPAT1, Q99943); Diacylglycerol O-acyltransferase 1 (DGAT1, O75907); Phosphatidate phosphatase LPIN1 (LPIN1, Q14693)

Metabolites:
Coenzyme A; DG(14:0/24:0/0:0); Dihydroxyacetone phosphate; Glycerol 3-phosphate; Hydrogen Ion; LPA(14:0/0:0); NAD; NADH; PA(14:0/24:0); Phosphate; TG(14:0/24:0/24:0); Tetracosanoyl-CoA; Tetradecanoyl-CoA; Water

References:
PMID 18238778, PMID 21873652, PMID 16214399, PMID 8944226, PMID 24549054, PMID 7772607, PMID 14702039, PMID 17974005